1348662.3 (emmamglass/PATHGENN): Pyruvate metabolism
Organism: Corynebacterium argentoratense DSM 44202
9 reactions and 15 genes.
The model file names no subsystems; reactions are grouped by the subsystem or pathway that their identifiers have in BiGG, VMH, KEGG or MetaCyc, so a group may be only a fragment of its pathway.
Gene identifiers with a prefix, such as cfm:BJL90_14455, appear to be sequence matches in KEGG and can belong to other species.

1. Glyoxalase Ii, EC 3.1.2.6
   (R)-S-Lactoylglutathione + H2O ⇌ GSH + D-Lactate + H+  (cytosol)
   Genes: cfm:BJL90_14455 or caz:CARG_05355 or haxi:HAALTHF_35130n or ain:Acin_0644 or mrh:MycrhN_4148

2. (R)-S-Lactoylglutathione methylglyoxal-lyase (isomerizing), EC 4.4.1.5
   (R)-S-Lactoylglutathione ⇌ 2-Oxopropanal + GSH  (cytosol)
   Genes: mew:MSWAN_1803

3. L-Lactate Dehydrogenase (Ferricytochrome), EC 1.1.2.3
   2 Cytochrome c3+ + L-Lactate ⇌ 2 Cytochrome c2+ + Pyruvate + 2 H+  (cytosol)
   Genes: caz:CARG_00485 or caqu:CAQU_03430 or caqu:CAQU_03425 or mphl:MPHLCCUG_01565

4. NTP:pyruvate O2-phosphotransferase, EC 2.7.1.40
   NTP + Pyruvate ⇌ NDP + Phosphoenolpyruvate + H+  (cytosol)
   Genes: caz:CARG_06215

5. Pyruvate:Ubiquinone Oxidoreductase, EC 1.2.5.1
   Ferricytochrome b1 + H2O + Pyruvate ⇌ Ferrocytochrome b1 + CO2 + Acetate + 2 H+  (cytosol)
   Genes: caz:CARG_08555

6. ATP:acetate adenylyltransferase, EC 6.2.1.1
   ATP + Acetate → Acetyl adenylate + PPi  (cytosol)
   Genes: caz:CARG_08385

7. Acetyl Adenylate:Coa Acetyltransferase, EC 6.2.1.1
   CoA + Acetyl adenylate ⇌ AMP + Acetyl-CoA + H+  (cytosol)
   Genes: caz:CARG_08385

8. Acetyl-CoA hydrolase, EC 3.1.2.1
   H2O + Acetyl-CoA → CoA + Acetate + H+  (cytosol)
   Genes: wvi:Weevi_0491

9. (S)-Malate:(acceptor) oxidoreductase, EC 1.1.5.4
   FAD + L-Malate ⇌ Oxaloacetate + FADH2  (cytosol)
   Genes: caz:CARG_05940